Pathway: Mismatch repair - Brevundimonas sp. DS20
KEGG pathway brd03430
Organism: Brevundimonas sp. DS20 (Prokaryotes > Bacteria > Alphaproteobacteria > Brevundimonas)
The steps and any description are KEGG's general ones. This genome's genes are matched to them by orthology.
Class: Genetic Information Processing > Replication and repair

Genes
JL11_03035: DNA mismatch repair protein MutS [K03555]
JL11_10350: DNA mismatch repair protein MutL [K03572]
JL11_12135: DNA helicase II [K03657; EC 5.6.2.4]
JL11_14385: exodeoxyribonuclease VII large subunit [K03601; EC 3.1.11.6]
JL11_15705: exodeoxyribonuclease VII small subunit [K03602; EC 3.1.11.6]
JL11_12560: single-stranded-DNA-specific exonuclease RecJ [K07462; EC 3.1.-.-]
JL11_02130: hypothetical protein [K03111]
JL11_02135: single-stranded DNA-binding protein [K03111]
JL11_07475: single-stranded DNA-binding protein [K03111]
JL11_10060: DNA polymerase III subunit alpha [K02337; EC 2.7.7.7]
JL11_00010: DNA polymerase III subunit beta [K02338; EC 2.7.7.7]
JL11_00745: DNA polymerase III subunit gamma/tau [K02343; EC 2.7.7.7]
JL11_03405: DNA polymerase III subunit delta [K02340; EC 2.7.7.7]
JL11_12350: DNA polymerase III subunit delta' [K02341; EC 2.7.7.7]
JL11_03325: DNA polymerase III subunit epsilon [K02342; EC 2.7.7.7]
JL11_11695: DNA polymerase III subunit chi [K02339; EC 2.7.7.7]
JL11_13160: DNA ligase [K01972; EC 6.5.1.2]
